One subsystem of Path2Models BMID000000140636, a genome-scale metabolic model of Bacteroides vulgatus (strain ATCC 8482 / DSM 1447 / NCTC 11154): 2 reactions and 2 genes.
The model assigns no subsystems; reactions are grouped by the KEGG pathway of their KEGG reaction, so a group may be only a fragment of its pathway. Arrows are two-way because the pipeline did not curate directions.

1. R04293
   H2O + quinolinate(2-) ⇌ cis,cis-2-amino-3-(3-oxoprop-1-enyl)but-2-enedioate  (intracellular)

2. Indole-3-acetamide amidohydrolase, EC 3.5.1.4
   H2O + indole-3-acetamide ⇌ NH4(+) + indole-3-acetate  (intracellular)
   Genes: MetaCyc_GH96_758_MONOMER or MetaCyc_GH96_2590_MONOMER

Subsystem: Tryptophan metabolism